Amino sugar and nucleotide sugar metabolism in Marinomonas posidonica (strain CECT 7376 / NCIMB 14433 / IVIA-Po-181)
Subsystem of Path2Models BMID000000141365, a genome-scale metabolic model of Marinomonas posidonica (strain CECT 7376 / NCIMB 14433 / IVIA-Po-181). It holds 43 reactions and 52 genes.
The model assigns no subsystems; reactions are grouped by the KEGG pathway of their KEGG reaction, so a group may be only a fragment of its pathway. Arrows are two-way because the pipeline did not curate directions.

reaction | equation | compartment | EC | gene rule | PMID
GDP-L-fucose:NADP+ 4-oxidoreductase (3,5-epimerizing) | H(+) + GDP-4-dehydro-6-deoxy-alpha-D-mannose(2-) + NADPH <=> GDP-beta-L-fucose(2-) + NADP(+) | intracellular | 1.1.1.271 | Mar181_0473 or MetaCyc_GI6N_477_MONOMER | -
UDP-N-acetylmuramate:NADP+ oxidoreductase | H(+) + UDP-N-acetyl-3-O-(1-carboxylatovinyl)-alpha-D-glucosamine + NADPH <=> NADP(+) + UDP-N-acetyl-alpha-D-muramate | intracellular | 1.1.1.158 | Mar181_1833 or MetaCyc_GI6N_1903_MONOMER | -
CDP-4-dehydro-3,6-dideoxy-D-glucose:NADP+ 3-oxydoreductase | H(+) + CDP-4-dehydro-6-deoxy-D-glucose(2-) + NADPH <=> CDP-4-dehydro-3,6-dideoxy-D-glucose(2-) + H2O + NADP(+) | intracellular | 1.17.1.1 | Mar181_0478 | -
CDP-4-dehydro-3,6-dideoxy-D-glucose:NAD+ 3-oxydoreductase | H(+) + NADH(2-) + CDP-4-dehydro-6-deoxy-D-glucose(2-) <=> CDP-4-dehydro-3,6-dideoxy-D-glucose(2-) + H2O + NAD(+) | intracellular | 1.17.1.1 | Mar181_0478 | -
UDP-glucose:NAD+ 6-oxidoreductase | H2O + UDP-D-glucose(2-) + 2 NAD(+) <=> 3 H(+) + 2 NADH(2-) + UDP-alpha-D-glucuronate(3-) | intracellular | 1.1.1.22 | Mar181_0770 or MetaCyc_GI6N_801_MONOMER | -
UDP-N-acetylmuramate:NADP+ oxidoreductase | H(+) + NADH(2-) + UDP-N-acetyl-3-O-(1-carboxylatovinyl)-alpha-D-glucosamine <=> UDP-N-acetyl-alpha-D-muramate + NAD(+) | intracellular | 1.1.1.158 | Mar181_1833 | -
GDP-mannose 4,6-hydro-lyase (GDP-4-dehydro-6-deoxy-D-mannose-forming) | H2O + GDP-4-dehydro-6-deoxy-alpha-D-mannose(2-) <=> GDP-alpha-D-mannose | intracellular | 4.2.1.47 | Mar181_0472 or MetaCyc_GI6N_476_MONOMER | -
GTP:alpha-D-mannose-1-phosphate guanylyltransferase | H(+) + GTP + alpha-D-mannose 1-phosphate(2-) <=> diphosphate(3-) + GDP-alpha-D-mannose | intracellular | 2.7.7.13 | Mar181_0493 or MetaCyc_GI6N_497_MONOMER | -
GDP:D-mannose-1-phosphate guanylyltransferase | H(+) + GDP-alpha-D-mannose + phosphate <=> H(+) + GDP(2-) + alpha-D-mannose 1-phosphate(2-) | intracellular | 2.7.7.22 | Mar181_0493 | -
D-mannose 6-phosphate 1,6-phosphomutase | alpha-D-mannose 1-phosphate(2-) <=> D-mannopyranose 6-phosphate(2-) | intracellular | 5.4.2.8 | Mar181_0494 or MetaCyc_GI6N_498_MONOMER | -
D-mannose-6-phosphate aldose-ketose-isomerase | beta-D-fructofuranose 6-phosphate(2-) <=> D-mannopyranose 6-phosphate(2-) | intracellular | 5.3.1.8 | Mar181_0777 or MetaCyc_GI6N_497_MONOMER | -
UTP:alpha-D-glucose-1-phosphate uridylyltransferase | H(+) + diphosphate(3-) + UDP-D-glucose(2-) <=> H(+) + UTP (3-) + alpha-D-glucose 1-phosphate(2-) | intracellular | 2.7.7.9 | Mar181_0737 or MetaCyc_GI6N_768_MONOMER | -
alpha-D-Glucose 1-phosphate 1,6-phosphomutase | alpha-D-glucose 6-phosphate(2-) <=> alpha-D-glucose 1-phosphate(2-) | intracellular | 5.4.2.10, 5.4.2.2, 5.4.2.5, 5.4.2.6, 5.4.2.8 | Mar181_1829 or MetaCyc_GI6N_498_MONOMER or MetaCyc_GI6N_1899_MONOMER | -
CTP:alpha-D-glucose-1-phosphate cytidylyltransferase | H(+) + diphosphate(3-) + CDP-D-glucose(2-) <=> H(+) + CTP(3-) + alpha-D-glucose 1-phosphate(2-) | intracellular | 2.7.7.33 | Mar181_0476 or MetaCyc_GI6N_480_MONOMER | -
CTP:N-acetylneuraminate cytidylyltransferase | H(+) + diphosphate(3-) + CMP-N-acetyl-beta-neuraminate <=> N-acetylneuraminate + CTP(3-) | intracellular | 2.7.7.43 | Mar181_2779 | -
phosphoenolpyruvate:N-acetyl-D-mannosamine C-(1-carboxyvinyl)transferase (phosphate-hydrolysing, 2-carboxy-2-oxoethyl-forming) | H2O + N-acetyl-alpha-D-mannosamine + phosphoenolpyruvate <=> N-acetylneuraminate + phosphate | intracellular | 2.5.1.56, 4.1.3.19 | Mar181_2781 | -
CTP:N-glycoloylneuraminate cytidylyltransferase | H(+) + diphosphate(3-) + CMP-N-glycoloyl-beta-neuraminate(2-) <=> N-glycoloylneuraminate + CTP(3-) | intracellular | 2.7.7.43 | Mar181_2779 | -
CTP:pseudaminate cytidylyltransferase | H(+) + diphosphate(3-) + CMP-pseudaminate <=> pseudaminate + CTP(3-) | intracellular | 2.7.7.81, 2.7.7.- | MetaCyc_GI6N_2868_MONOMER | -
phosphoenolpyruvate:2,4-bis(acetylamino)-2,4,6-trideoxy-beta-L-altropyranose transferase (phosphate-hydrolysing, 2,7-acetylamino-transfering, 2-carboxy-2-oxoethyl-forming) | H2O + 2,4-diacetamido-2,4,6-trideoxy-beta-L-altrose + phosphoenolpyruvate <=> pseudaminate + phosphate | intracellular | 2.5.1.97 | MetaCyc_GI6N_2870_MONOMER | -
ATP:alpha-D-glucose-1-phosphate adenylyltransferase | H(+) + ATP + alpha-D-glucose 1-phosphate(2-) <=> diphosphate(3-) + ADP-D-glucose | intracellular | 2.7.7.27 | Mar181_2662 or MetaCyc_GI6N_2749_MONOMER | -
UTP:N-acetyl-alpha-D-glucosamine-1-phosphate uridylyltransferase | H(+) + diphosphate(3-) + UDP-N-acetyl-alpha-D-glucosamine(2-) <=> H(+) + UTP (3-) + N-acetyl-alpha-D-glucosamine 1-phosphate(2-) | intracellular | 2.7.7.23 | Mar181_0441 or MetaCyc_GI6N_445_MONOMER | -
Acetyl-CoA:D-glucosamine-1-phosphate N-acetyltransferase | H(+) + CoA + N-acetyl-alpha-D-glucosamine 1-phosphate(2-) <=> acetyl-CoA(4-) + alpha-D-glucosamine 1-phosphate(1-) | intracellular | 2.3.1.157 | Mar181_0441 or MetaCyc_GI6N_445_MONOMER | -
acetyl-CoA:D-glucosamine-6-phosphate N-acetyltransferase | H(+) + CoA + N-acetyl-D-glucosamine 6-phosphate <=> acetyl-CoA(4-) + 2-ammonio-2-deoxy-D-glucopyranose 6-phosphate(1-) | intracellular | 2.3.1.4 | Mar181_1105 | -
acetyl-CoA:UDP-4-amino-4,6-dideoxy-N-acetyl-beta-L-altrosamine 4-N-acetyltransferase | H(+) + CoA + UDP-2,4-diacetamido-2,4,6-trideoxy-beta-L-altrose <=> acetyl-CoA(4-) + UDP-4-amino-4,6-dideoxy-N-acetyl-beta-L-altrosamine | intracellular | 2.3.1.202 | - | -
UDP-4-amino-4,6-dideoxy-N-acetyl-beta-L-altrosamine:2-oxoglutarate aminotransferase | 2-oxoglutarate + UDP-4-amino-4,6-dideoxy-N-acetyl-beta-L-altrosamine <=> UDP-2-acetamido-2,6-dideoxy-beta-L-arabino-hex-4-ulose + L-glutamate | intracellular | 2.6.1.92 | MetaCyc_GI6N_2867_MONOMER | -
UDP-N-acetylglucosamine hydro-lyase (inverting; UDP-2-acetamido-2,6-dideoxy-beta-L-arabino-hexos-4-ulose-forming) | UDP-N-acetyl-alpha-D-glucosamine(2-) <=> UDP-2-acetamido-2,6-dideoxy-beta-L-arabino-hex-4-ulose + H2O | intracellular | 4.2.1.115 | Mar181_2777 or MetaCyc_GI6N_2866_MONOMER | -
L-glutamine:D-fructose-6-phosphate isomerase (deaminating) | L-glutamine zwitterion + beta-D-fructofuranose 6-phosphate(2-) <=> 2-ammonio-2-deoxy-D-glucopyranose 6-phosphate(1-) + L-glutamate | intracellular | 2.6.1.16 | Mar181_0442 or Mar181_1103 or MetaCyc_GI6N_446_MONOMER | -
D-glucosamine-6-phosphate aminohydrolase (ketol isomerizing) | H2O + 2-ammonio-2-deoxy-D-glucopyranose 6-phosphate(1-) <=> NH4(+) + beta-D-fructofuranose 6-phosphate(2-) | intracellular | 3.5.99.6 | Mar181_1103 or Mar181_0442 or MetaCyc_GI6N_1137_MONOMER | -
alpha-D-Glucose 6-phosphate ketol-isomerase | beta-D-fructofuranose 6-phosphate(2-) <=> alpha-D-glucose 6-phosphate(2-) | intracellular | 5.3.1.9 | Mar181_0302 or MetaCyc_GI6N_302_MONOMER | -
ATP:alpha-D-glucose 6-phosphotransferase | H(+) + alpha-D-glucose 6-phosphate(2-) + ADP <=> ATP + alpha-D-glucose | intracellular | 2.7.1.1, 2.7.1.2 | Mar181_2834 | -
Polyphosphate:D-glucose 6-phosphotransferase | an oligophosphate + alpha-D-glucose <=> an oligophosphate + alpha-D-glucose 6-phosphate(2-) | intracellular | 2.7.1.63 | Mar181_2834 | -
ATP:D-fructose 6-phosphotransferase | H(+) + ADP + beta-D-fructofuranose 6-phosphate(2-) <=> beta-D-fructofuranose + ATP | intracellular | 2.7.1.1, 2.7.1.4 | Mar181_3430 | -
N-Acetyl-D-glucosamine-6-phosphate amidohydrolase | H2O + N-acetyl-D-glucosamine 6-phosphate <=> acetate + 2-ammonio-2-deoxy-D-glucopyranose 6-phosphate(1-) | intracellular | 3.5.1.25 | Mar181_1105 or MetaCyc_GI6N_1139_MONOMER | -
Chitin amidohydrolase | H2O + chitin <=> acetate + chitosan | intracellular | 3.5.1.41 | MetaCyc_GI6N_3178_MONOMER | -
D-Glucosamine 1-phosphate 1,6-phosphomutase | alpha-D-glucosamine 1-phosphate(1-) <=> 2-ammonio-2-deoxy-D-glucopyranose 6-phosphate(1-) | intracellular | 5.4.2.10, 5.4.2.2 | Mar181_2849 or MetaCyc_GI6N_2940_MONOMER | -
UDP-glucose:alpha-D-galactose-1-phosphate uridylyltransferase | alpha-D-galactose 1-phosphate(2-) + UDP-D-glucose(2-) <=> alpha-D-glucose 1-phosphate(2-) + UDP-alpha-D-galactose | intracellular | 2.7.7.12 | - | -
UDP-glucose 4-epimerase | UDP-D-glucose(2-) <=> UDP-alpha-D-galactose | intracellular | 5.1.3.2 | Mar181_0496 or MetaCyc_GI6N_500_MONOMER | -
Phosphoenolpyruvate:UDP-N-acetyl-D-glucosamine 1-carboxyvinyl-transferase | UDP-N-acetyl-alpha-D-glucosamine(2-) + phosphoenolpyruvate <=> UDP-N-acetyl-3-O-(1-carboxylatovinyl)-alpha-D-glucosamine + phosphate | intracellular | 2.5.1.7 | Mar181_1969 or MetaCyc_GI6N_2040_MONOMER | -
chitobiose N-acetylglucosaminohydrolase | N,N'-diacetylchitobiose + H2O <=> 2 N-acetyl-D-glucosamine | intracellular | 3.2.1.52 | Mar181_2171 or MetaCyc_GI6N_2249_MONOMER | -
CDPglucose 4,6-hydro-lyase | CDP-4-dehydro-6-deoxy-D-glucose(2-) + H2O <=> CDP-D-glucose(2-) | intracellular | 4.2.1.45 | Mar181_0477 or MetaCyc_GI6N_481_MONOMER | -
phosphoenolpyruvate:N-acetyl-D-mannosamine-6-phosphate C-(1-carboxyvinyl)transferase (phosphate-hydrolysing, 2-carboxy-2-oxoethyl-forming) | N-acetyl-D-mannosamine-6-phosphate + H2O + phosphoenolpyruvate <=> N-acetylneuraminate-9-phosphate + phosphate | intracellular | 2.5.1.56, 2.5.1.57 | Mar181_2781 | -
UDP-N-acetyl-D-glucosamine 2-epimerase | H2O + UDP-N-acetyl-alpha-D-glucosamine(2-) <=> H(+) + UDP + N-acetyl-alpha-D-mannosamine | intracellular | 3.2.1.-, 3.2.1.183, 5.1.3.14 | - | -
UDP-2,4-bis(acetamido)-2,4,6-trideoxy-beta-L-altropyranose hydrolase | H2O + UDP-2,4-diacetamido-2,4,6-trideoxy-beta-L-altrose <=> H(+) + UDP + 2,4-diacetamido-2,4,6-trideoxy-beta-L-altrose | intracellular | 3.6.1.57 | - | -